Cardiolipin Biosynthesis CL(i-15:0/22:0/a-25:0/a-25:0) (SMP0253417)

Organism: Homo sapiens
Category: Metabolite Pathway / Metabolic

Description
Cardiolipin (CL) is an important component of the inner mitochondrial membrane where it constitutes about 20% of the total lipid composition. It is essential for the optimal function of numerous enzymes that are involved in mitochondrial energy metabolism (Wikipedia). Cardiolipin biosynthesis occurs mainly in the mitochondria, but there also exists an alternative synthesis route for CDP-diacylglycerol that takes place in the endoplasmic reticulum. This second route may supplement this pathway. All membrane-localized enzymes are coloured dark green in the image. First, dihydroxyacetone phosphate (or glycerone phosphate) from glycolysis is used by the cytosolic enzyme glycerol-3-phosphate dehydrogenase [NAD(+)] to synthesize sn-glycerol 3-phosphate. Second, the mitochondrial outer membrane enzyme glycerol-3-phosphate acyltransferase esterifies an acyl-group to the sn-1 position of sn-glycerol 3-phosphate to form 1-acyl-sn-glycerol 3-phosphate (lysophosphatidic acid or LPA). Third, the enzyme 1-acyl-sn-glycerol-3-phosphate acyltransferase converts LPA into phosphatidic acid (PA or 1,2-diacyl-sn-glycerol 3-phosphate) by esterifying an acyl-group to the sn-2 position of the glycerol backbone. PA is then transferred to the inner mitochondrial membrane to continue cardiolipin synthesis. Fourth, magnesium-dependent phosphatidate cytidylyltransferase catalyzes the conversion of PA into CDP-diacylglycerol. Fifth, CDP-diacylglycerol--glycerol-3-phosphate 3-phosphatidyltransferase synthesizes phosphatidylglycerophosphate (PGP). Sixth, phosphatidylglycerophosphatase and protein-tyrosine phosphatase dephosphorylates PGP to form phosphatidylglycerol (PG). Last, cardiolipin synthase catalyzes the synthesis of cardiolipin by transferring a phosphatidyl group from a second CDP-diacylglycerol to PG. It requires a divalent metal cation cofactor.

References
PMID 16678169, PMID 21173190, PMID 22409430, PMID 18238778, PMID 24549054, PMID 7772607, PMID 14702039, PMID 17974005